Glycine, serine and threonine metabolism in Arabidopsis thaliana
Subsystem of Model Exported from COBRA Toolbox (emilpaulitz/PCM), a genome-scale metabolic model of Arabidopsis thaliana. It holds 19 reactions and 30 genes.

- Adenosine 5-triphosphate + Aspartate → Adenosine 5-diphosphate + Aspartyl-4-phosphate in the chloroplast. ATP:L-aspartate 4-phosphotransferase (EC 2.7.2.4), encoded by LOC117919964 or LOC117930862 or lcl_NC_048448.1_prot_XP_034675986.1_2927. Rhea 23776, 23777; KEGG R00480; MetaNetX MNXR96085.
- Nicotinamide adenine dinucleotide phosphate + Orthophosphate + Aspartate 4-semialdehyde ⇌ Nicotinamide adenine dinucleotide phosphate - reduced + H+, proton + Aspartyl-4-phosphate in the chloroplast. L-Aspartate-4-semialdehyde:NADP+ oxidoreductase (phosphorylating) (EC 1.2.1.11), encoded by LOC117924137. Rhea 24284, 24285; KEGG R02291; MetaNetX MNXR96039.
- Nicotinamide adenine dinucleotide + 3-Phosphoglycerate ⇌ Nicotinamide adenine dinucleotide - reduced + H+, proton + 3-Phosphohydroxypyruvate in the chloroplast. 3-Phospho-D-glycerate:NAD+ 2-oxidoreductase (EC 1.1.1.95), encoded by LOC117906119 or LOC117911364 or lcl_NC_048433.1_prot_XP_034681601.1_922 or lcl_NC_048439.1_prot_XP_034696232.1_1340 or lcl_NC_048448.1_prot_XP_034674965.1_1103. Rhea 12641, 12642; KEGG R01513; MetaNetX MNXR102527.
- Nicotinamide adenine dinucleotide + Homoserine ⇌ Nicotinamide adenine dinucleotide - reduced + H+, proton + Aspartate 4-semialdehyde in the chloroplast. L-Homoserine:NAD+ oxidoreductase (EC 1.1.1.3), encoded by lcl_NC_048448.1_prot_XP_034675986.1_2927. Rhea 15757, 15758; KEGG R01773; MetaNetX MNXR100735.
- Nicotinamide adenine dinucleotide phosphate + Homoserine ⇌ Nicotinamide adenine dinucleotide phosphate - reduced + H+, proton + Aspartate 4-semialdehyde in the chloroplast. L-homoserine:NADP+ oxidoreductase (EC 1.1.1.3), encoded by lcl_NC_048448.1_prot_XP_034675986.1_2927. Rhea 15761, 15762; KEGG R01775; MetaNetX MNXR100734.
- H2O, water + Nicotinamide adenine dinucleotide + Betaine aldehyde ⇌ Nicotinamide adenine dinucleotide - reduced + 2 H+, proton + Betaine in the chloroplast. p-cumic alcohol:NAD+ oxidoreductase (EC 1.2.1.8), encoded by ALDH10A8 [At1g74920]. Rhea 15305, 15306; KEGG R02565; MetaNetX MNXR96237. Imported from aragem model, gpr from Uniprot
- O2, oxygen + 2 H+, proton + 2 Reduced ferredoxin + Choline → 2 H2O, water + 2 Oxidized ferredoxin + Betaine aldehyde in the chloroplast. choline,reduced-ferredoxin:oxygen oxidoreductase (EC 1.14.15.7), encoded by AT4G29890 [At4g29890]. KEGG R07409; MetaNetX MNXR111055. Imported from aragem model, gpr from Uniprot
- H2O, water + O-Phosphoserine → Orthophosphate + Serine in the chloroplast. O-phospho-L-serine phosphohydrolase (EC 3.1.3.3), encoded by LOC117934455. Rhea 21208, 21209; KEGG R00582; MetaNetX MNXR162386.
- Serine + Indoleglycerol phosphate → H2O, water + L-Tryptophan + 2 H+, proton + Glyceraldehyde 3-phosphate in the chloroplast. L-serine hydro-lyase [adding 1-C-(indol-3-yl)glycerol 3-phosphate; L-tryptophan and glyceraldehyde-3-phosphate-forming] (EC 4.2.1.20), encoded by (TSA1 [At3g54640] and lcl_NC_048449.1_prot_XP_034679455.1_705) or (TSA1 [At3g54640] and lcl_NC_048449.1_prot_XP_034679455.1_705). Rhea 10532, 10533; KEGG R02722; MetaNetX MNXR146414.
- H2O, water + O-Phosphohomoserine → Orthophosphate + L-Threonine in the chloroplast. O-phospho-L-homoserine phosphate-lyase (adding water;L-threonine-forming) (EC 4.2.3.1), encoded by LOC117913081 or LOC117925059 or lcl_NC_048434.1_prot_XP_034683879.1_824. Rhea 10840, 10841; KEGG R01466; MetaNetX MNXR104846.
- L-Threonine → Ammonia + 2-Oxobutanoate in the chloroplast. L-threonine ammonia-lyase (2-oxobutanoate-forming) (EC 4.3.1.19), encoded by LOC117920782. Rhea 22108, 22109; KEGG R00996; MetaNetX MNXR104714.
- L-Threonine ⇌ Glycine + Acetaldehyde in the chloroplast. L-threonine acetaldehyde-lyase (glycine-forming) (EC 4.1.2.48, 4.1.2.5), encoded by Potri.013G046400 or Potri.019G018500. Rhea 19625, 19626; KEGG R00751; MetaNetX MNXR104833. Evidence and GPR from Uniprot or BRENDA
- H2O, water + Nicotinamide adenine dinucleotide phosphate + Betaine aldehyde → Nicotinamide adenine dinucleotide phosphate - reduced + 2 H+, proton + Betaine in the chloroplast. p-cumic alcohol:NADP+ oxidoreductase (EC 1.2.1.8), encoded by ALDH10A8 [At1g74920]. Rhea 30067, 30068; KEGG R02566; MetaNetX MNXR96238. Imported from aragem model, gpr from Uniprot
- Pyruvate + Serine + H+, proton ⇌ L-Alanine + Hydroxypyruvate in the chloroplast. L-serine:pyruvate aminotransferase (EC 2.6.1.51), encoded by Potri.001G253300 or Potri.009G047700. Rhea 22852, 22853; KEGG R00585; MetaNetX MNXR104504. Evidence and GPR from Uniprot or BRENDA
- Nicotinamide adenine dinucleotide - reduced + Hydroxypyruvate → Nicotinamide adenine dinucleotide + Glycerate in the chloroplast. D-glycerate:NAD+ 2-oxidoreductase (EC 1.1.1.26, 1.1.1.29, 1.1.1.81), no gene assigned. Rhea 17905, 17906; KEGG R01388; MetaNetX MNXR100325. Imported from aragem model, gpr from Uniprot
- Nicotinamide adenine dinucleotide phosphate - reduced + Hydroxypyruvate → Nicotinamide adenine dinucleotide phosphate + Glycerate in the chloroplast. D-glycerate:NADP+ 2-oxidoreductase (EC 1.1.1.79, 1.1.1.81), encoded by GLYR2 [At1g17650]. Rhea 18657, 18658; KEGG R01392; MetaNetX MNXR100336. Imported from aragem model, gpr from Uniprot
- Serine + Homocysteine ⇌ H2O, water + Cystathionine in the chloroplast. L-serine hydro-lyase (adding homocysteine; L-cystathionine-forming) (EC 4.2.1.22), encoded by GRMZM2G569855_T02.CDS or GRMZM2G155323_T02.CDS or GRMZM2G082185_T01.CDS or GRMZM2G569855_T01.CDS or GRMZM2G155323_T01.CDS. Rhea 10112, 10113; KEGG R01290; MetaNetX MNXR97019. Evidence and GPR from Uniprot or BRENDA
- alpha-Ketoglutarate, 2-Oxoglutarate + O-Phosphoserine ⇌ Glutamate + 3-Phosphohydroxypyruvate in the chloroplast. 3-Phosphoserine:2-oxoglutarate aminotransferase (EC 2.6.1.52), encoded by LOC117913155 or lcl_NC_048434.1_prot_XP_034683989.1_1876. Rhea 14329, 14330; KEGG R04173; MetaNetX MNXR162393.
- Nicotinamide adenine dinucleotide + Choline → Nicotinamide adenine dinucleotide - reduced + H+, proton + Betaine aldehyde in the chloroplast. choline dehydrogenase (EC 1.1.1.1), no gene assigned. Rhea 33051, 33052; KEGG R08557; MetaNetX MNXR96697. Imported from aragem model, gpr from Uniprot